AGORA2 Cutibacterium acnes HL059PA1: Pyruvate metabolism
Organism: Cutibacterium acnes HL059PA1
21 reactions and 26 genes.

1. aldehyde dehydrogenase (aminoacetaldehyde, nad[c]), EC 1.2.1.3
   Aminoacetaldehyde + Water + Nicotinamide adenine dinucleotide <=> Glycine + 2 proton + Nicotinamide adenine dinucleotide - reduced  (cytosol)
   Genes: WP_002516030.1

2. (R)-Acetoin racemase
   (R)-Acetoin <=> (S)-Acetoin  (cytosol)
   Genes: WP_002516775.1 or HMPREF9589_RS06955

3. 2-Oxogluterate synthase, EC 1.2.4.2, 1.8.1.4, 2.3.1.61
   Carbon dioxide + Nicotinamide adenine dinucleotide - reduced + Succinyl-CoA => 2-Oxoglutarate + Coenzyme A + Nicotinamide adenine dinucleotide  (cytosol)
   Genes: HMPREF9589_RS07270 or HMPREF9589_RS07270

4. alcohol dehydrogenase (glycerol), EC 1.1.1.1
   D-Glyceraldehyde + proton + Nicotinamide adenine dinucleotide - reduced <=> Glycerol + Nicotinamide adenine dinucleotide  (cytosol)
   Genes: WP_002515577.1 or WP_002520084.1 or HMPREF9589_RS01735 or HMPREF9589_RS10140 or HMPREF9589_RS04170 or HMPREF9589_RS06350

5. Dihydroxyacetone phosphotransferase, EC 2.7.1.121
   glycerone + Phosphoenolpyruvate => Dihydroxyacetone phosphate + Pyruvate  (cytosol)
   Genes: HMPREF9589_RS01460 or HMPREF9589_RS01460 or HMPREF9589_RS01465 or HMPREF9589_RS01470

6. D-Lactate Dehydrogenase, EC 1.1.1.28
   D-lactate + Nicotinamide adenine dinucleotide <=> proton + Nicotinamide adenine dinucleotide - reduced + Pyruvate  (cytosol)
   Genes: HMPREF9589_RS01745 or HMPREF9589_RS01745

7. pyruvate formate lyase, EC 2.3.1.54
   Coenzyme A + Pyruvate => Acetyl-CoA + Formate  (cytosol)

8. acetaldehyde dehydrogenase (acetylating), EC 1.2.1.10
   Acetaldehyde + Coenzyme A + Nicotinamide adenine dinucleotide <=> Acetyl-CoA + proton + Nicotinamide adenine dinucleotide - reduced  (cytosol)

9. Acetyl-CoA:carbon-dioxide ligase (ADP-forming), EC 6.4.1.2
   Acetyl-CoA + Carboxybiotin-carboxyl-carrier protein => Holocarboxylase (biotin covalent bound to Lys residue of apoC) + Malonyl-CoA  (cytosol)
   Genes: HMPREF9589_RS00215 and HMPREF9589_RS00215

10. Pyruvate-flavodoxin oxidoreductase (EC 1.2.7.-), EC 1.2.7.1
   Acetyl-CoA + Carbon dioxide + Reduced ferredoxin <=> Coenzyme A + Oxidized ferredoxin + proton + Pyruvate  (cytosol)
   Genes: HMPREF9589_RS03490

11. pyruvate oxidase, EC 1.2.2.2
   Water + Pyruvate + Ubiquinone-8 => Acetate + Carbon dioxide + Ubiquinol-8  (cytosol)
   Genes: HMPREF9589_RS09000

12. acetate kinase, EC 2.7.2.1
   Acetate + ATP <=> Acetyl phosphate + ADP  (cytosol)

13. phosphotransacetylase, EC 2.3.1.8
   Acetyl-CoA + hydrogenphosphate <=> Acetyl phosphate + Coenzyme A  (cytosol)

14. Pyrophosphate:acetate phosphotransferase
   Acetate + Diphosphate => Acetyl phosphate + hydrogenphosphate  (cytosol)
   Genes: WP_002515151.1 or HMPREF9589_RS01120

15. pyruvate oxidase, EC 1.2.3.3
   proton + O2 + hydrogenphosphate + Pyruvate => Acetyl phosphate + Carbon dioxide + Hydrogen peroxide  (cytosol)
   Genes: WP_002516994.1

16. D-Lactate dehydrogenase irreversible, EC 1.1.2.4, 1.1.2.5
   2 Ferricytochrome c + D-lactate => 2 Ferrocytochrome C + 2 proton + Pyruvate  (cytosol)
   Genes: HMPREF9589_RS01745

17. S lactate acetaldehyde lyase formate forming
   L-lactate => Acetaldehyde + Formate  (cytosol)
   Genes: HMPREF9589_RS07050 or HMPREF9589_RS10185

18. D-lactate dehydrogenase, EC 1.1.2.4
   D-lactate + Ubiquinone-8 => Pyruvate + Ubiquinol-8  (cytosol)
   Genes: HMPREF9589_RS01745

19. L-Lactate dehydrogenase, irreversible
   2 Ferricytochrome c + L-lactate => 2 Ferrocytochrome C + 2 proton + Pyruvate  (cytosol)
   Genes: HMPREF9589_RS04230 or WP_002515491.1 or HMPREF9589_RS01440 or HMPREF9589_RS05435

20. L-Lactate dehydrogenase (ubiquinone), EC 1.1.2.3
   L-lactate + Ubiquinone-8 => Pyruvate + Ubiquinol-8  (cytosol)
   Genes: HMPREF9589_RS05435 or HMPREF9589_RS04230 or WP_002515491.1 or HMPREF9589_RS01440

21. L-Lactate dehydrogenase (menaquinone), EC 1.1.2.3
   L-lactate + Menaquinone 8 => Menaquinol 8 + Pyruvate  (cytosol)
   Genes: HMPREF9589_RS01440 or WP_002515491.1 or HMPREF9589_RS04230 or HMPREF9589_RS05435